One subsystem of AGORA2 Staphylococcus aureus M1248, a genome-scale metabolic model of Staphylococcus aureus M1248, version 2.01: 10 reactions and 9 genes.

reaction | equation | compartment | EC | gene rule | PMID
5aizc decarboxylase | 5-amino-1-(5-phospho-D-ribosyl)imidazole-4-carboxylate + proton => 5-amino-1-(5-phospho-D-ribosyl)imidazole + Carbon dioxide | cytosol | 4.1.1.21 | (U7C_RS08775 and U7C_RS08770) or U7C_RS08775 or U7C_RS08770 | -
adenosine hydrolase | Adenosine + Water => Adenine + D-ribose | cytosol | 3.2.2.8 | U7C_RS05010 | -
Purine-Nucleoside Phosphorylase (Deoxyadenosine) | 2-deoxyadenosine + hydrogenphosphate <=> 2-Deoxy-D-ribose 1-phosphate + Adenine | cytosol | 2.4.2.1 | U7C_RS14400 or U7C_RS04485 | -
Purine-Nucleoside Phosphorylase (Deoxyguanosine) | Deoxyguanosine + hydrogenphosphate <=> 2-Deoxy-D-ribose 1-phosphate + Guanine | cytosol | 2.4.2.1, 2.4.2.4 | U7C_RS14400 or U7C_RS04485 | -
Purine-Nucleoside Phosphorylase (Deoxyinosine) | Deoxyinosine + hydrogenphosphate <=> 2-Deoxy-D-ribose 1-phosphate + Hypoxanthine | cytosol | 2.4.2.1, 2.4.2.4 | U7C_RS04485 or U7C_RS14400 | -
Purine-Nucleoside Phosphorylase (Inosine) | Inosine + hydrogenphosphate <=> Hypoxanthine + alpha-D-Ribose 1-phosphate | cytosol | 2.4.2.1, 2.4.2.15 | U7C_RS14400 or U7C_RS04485 | -
Purine-Nucleoside Phosphorylase (Guanosine) | Guanosine + hydrogenphosphate <=> Guanine + alpha-D-Ribose 1-phosphate | cytosol | 2.4.2.1, 2.4.2.15 | U7C_RS14400 or U7C_RS04485 | -
5-Nucleotidase (IMP) | Water + IMP => Inosine + hydrogenphosphate | cytosol | 3.1.3.5, 3.1.3.99 | U7C_RS17335 | -
xanthine phosphoribosyltransferase | 5-Phospho-alpha-D-ribose 1-diphosphate + Xanthine => Diphosphate + Xanthosine 5-phosphate | cytosol | 2.4.2.22, 2.4.2.8 | 1158479.3.333.peg | -
Xanthine phosphoribosyltransferase, reversible | Diphosphate + Xanthosine 5-phosphate <=> 5-Phospho-alpha-D-ribose 1-diphosphate + Xanthine | cytosol | 2.4.2.22, 2.4.2.8 | U7C_RS06205 or U7C_RS05705 | -

Genes: U7C_RS08775, U7C_RS08770, U7C_RS05010, U7C_RS17335, U7C_RS14400, U7C_RS04485, 1158479.3.333.peg, U7C_RS06205, U7C_RS05705

Subsystem: Purine catabolism